# Peptidoglycan biosynthesis - Listeria monocytogenes L99 (serotype 4a)
KEGG pathway lml00550
Organism: Listeria monocytogenes L99 (serotype 4a) (Prokaryotes > Bacteria > Bacilli > Listeria)
Projected from a reference pathway through KEGG orthologs, so not all of it need apply to this organism.
Class: Metabolism > Glycan biosynthesis and metabolism

[Reactions]
- UDP-N-acetyl-alpha-D-glucosamine => UDP-N-acetyl-3-(1-carboxyvinyl)-D-glucosamine. Phosphoenolpyruvate + UDP-N-acetyl-alpha-D-glucosamine <=> UDP-N-acetyl-3-(1-carboxyvinyl)-D-glucosamine + Orthophosphate (R00660, EC 2.5.1.7). Catalysed by UDP-N-acetylglucosamine 1-carboxyvinyltransferase: murA-1 (lmo4a_2528), murA-2 (lmo4a_2553).
- UDP-N-acetyl-3-(1-carboxyvinyl)-D-glucosamine => UDP-N-acetylmuramate. UDP-N-acetylmuramate + NAD+ <=> UDP-N-acetyl-3-(1-carboxyvinyl)-D-glucosamine + NADH + H+ (R03191, EC 1.3.1.98). Catalysed by UDP-N-acetylmuramate dehydrogenase: murB (lmo4a_1478).
- UDP-N-acetylmuramate => UDP-N-acetylmuramoyl-L-alanine. ATP + UDP-N-acetylmuramate + L-Alanine <=> ADP + Orthophosphate + UDP-N-acetylmuramoyl-L-alanine (R03193, EC 6.3.2.8). Catalysed by UDP-N-acetylmuramate--alanine ligase: murC (lmo4a_1665).
- UDP-N-acetylmuramoyl-L-alanine => UDP-N-acetylmuramoyl-L-alanyl-D-glutamate. ATP + UDP-N-acetylmuramoyl-L-alanine + D-Glutamate <=> ADP + Orthophosphate + UDP-N-acetylmuramoyl-L-alanyl-D-glutamate (R02783, EC 6.3.2.9). Catalysed by UDP-N-acetylmuramoylalanine--D-glutamate ligase: murD (lmo4a_2085).
- UDP-N-acetylmuramoyl-L-alanyl-gamma-D-glutamyl-L-lysine + D-Alanyl-D-alanine => UDPMurNAc(oyl-L-Ala-D-gamma-Glu-L-Lys-D-Ala-D-Ala). ATP + UDP-N-acetylmuramoyl-L-alanyl-gamma-D-glutamyl-L-lysine + D-Alanyl-D-alanine <=> ADP + Orthophosphate + UDPMurNAc(oyl-L-Ala-D-gamma-Glu-L-Lys-D-Ala-D-Ala) (R04573, EC 6.3.2.10). Catalysed by UDP-N-acetylmuramoyl-tripeptide--D-alanyl-D-alanine ligase: murF (lmo4a_0867).
- UDPMurNAc(oyl-L-Ala-D-gamma-Glu-L-Lys-D-Ala-D-Ala) + di-trans,poly-cis-Undecaprenyl phosphate => MurAc(oyl-L-Ala-D-gamma-Glu-L-Lys-D-Ala-D-Ala)-diphospho-undecaprenol. UDPMurNAc(oyl-L-Ala-D-gamma-Glu-L-Lys-D-Ala-D-Ala) + di-trans,poly-cis-Undecaprenyl phosphate <=> UMP + MurAc(oyl-L-Ala-D-gamma-Glu-L-Lys-D-Ala-D-Ala)-diphospho-undecaprenol (R05629, EC 2.7.8.13). Catalysed by phospho-N-acetylmuramoyl-pentapeptide-transferase: mraY (lmo4a_2086).
- MurAc(oyl-L-Ala-D-gamma-Glu-L-Lys-D-Ala-D-Ala)-diphospho-undecaprenol => Undecaprenyl-diphospho-N-acetylmuramoyl-(N-acetylglucosamine)-L-alanyl-gamma-D-glutamyl-L-lysyl-D-alanyl-D-alanine. MurAc(oyl-L-Ala-D-gamma-Glu-L-Lys-D-Ala-D-Ala)-diphospho-undecaprenol + UDP-N-acetyl-alpha-D-glucosamine <=> Undecaprenyl-diphospho-N-acetylmuramoyl-(N-acetylglucosamine)-L-alanyl-gamma-D-glutamyl-L-lysyl-D-alanyl-D-alanine + UDP (R05662, EC 2.4.1.227). Catalysed by UDP-N-acetylglucosamine--N-acetylmuramyl-(pentapeptide) pyrophosphoryl-undecaprenol N-acetylglucosamine transferase: murG (lmo4a_2084).
- UDP-N-acetylmuramoyl-L-alanyl-D-glutamate => UDP-N-acetylmuramoyl-L-alanyl-gamma-D-glutamyl-meso-2,6-diaminopimelate. ATP + UDP-N-acetylmuramoyl-L-alanyl-D-glutamate + meso-2,6-Diaminoheptanedioate <=> ADP + Orthophosphate + UDP-N-acetylmuramoyl-L-alanyl-gamma-D-glutamyl-meso-2,6-diaminopimelate (R02788, EC 6.3.2.13). Catalysed by UDP-N-acetylmuramoyl-L-alanyl-D-glutamate--2,6-diaminopimelate ligase: murE (lmo4a_2087).
- UDP-N-acetylmuramoyl-L-alanyl-gamma-D-glutamyl-meso-2,6-diaminopimelate + D-Alanyl-D-alanine => UDP-N-acetylmuramoyl-L-alanyl-D-glutamyl-6-carboxy-L-lysyl-D-alanyl-D-alanine. ATP + UDP-N-acetylmuramoyl-L-alanyl-gamma-D-glutamyl-meso-2,6-diaminopimelate + D-Alanyl-D-alanine <=> ADP + Orthophosphate + UDP-N-acetylmuramoyl-L-alanyl-D-glutamyl-6-carboxy-L-lysyl-D-alanyl-D-alanine (R04617, EC 6.3.2.10). Catalysed by UDP-N-acetylmuramoyl-tripeptide--D-alanyl-D-alanine ligase: murF.
- UDP-N-acetylmuramoyl-L-alanyl-D-glutamyl-6-carboxy-L-lysyl-D-alanyl-D-alanine + di-trans,poly-cis-Undecaprenyl phosphate => Undecaprenyl-diphospho-N-acetylmuramoyl-L-alanyl-D-glutamyl-meso-2,6-diaminopimeloyl-D-alanyl-D-alanine. UDP-N-acetylmuramoyl-L-alanyl-D-glutamyl-6-carboxy-L-lysyl-D-alanyl-D-alanine + di-trans,poly-cis-Undecaprenyl phosphate <=> UMP + Undecaprenyl-diphospho-N-acetylmuramoyl-L-alanyl-D-glutamyl-meso-2,6-diaminopimeloyl-D-alanyl-D-alanine (R05630, EC 2.7.8.13). Catalysed by phospho-N-acetylmuramoyl-pentapeptide-transferase: mraY.
- Undecaprenyl-diphospho-N-acetylmuramoyl-L-alanyl-D-glutamyl-meso-2,6-diaminopimeloyl-D-alanyl-D-alanine => Undecaprenyl-diphospho-N-acetylmuramoyl-(N-acetylglucosamine)-L-alanyl-D-glutamyl-meso-2,6-diaminopimeloyl-D-alanyl-D-alanine. Undecaprenyl-diphospho-N-acetylmuramoyl-L-alanyl-D-glutamyl-meso-2,6-diaminopimeloyl-D-alanyl-D-alanine + UDP-N-acetyl-alpha-D-glucosamine <=> Undecaprenyl-diphospho-N-acetylmuramoyl-(N-acetylglucosamine)-L-alanyl-D-glutamyl-meso-2,6-diaminopimeloyl-D-alanyl-D-alanine + UDP (R05032, EC 2.4.1.227). Catalysed by UDP-N-acetylglucosamine--N-acetylmuramyl-(pentapeptide) pyrophosphoryl-undecaprenol N-acetylglucosamine transferase: murG.
- UDP-N-acetyl-3-(1-carboxyvinyl)-D-glucosamine => UDP-N-acetylmuramate. UDP-N-acetylmuramate + NADP+ <=> UDP-N-acetyl-3-(1-carboxyvinyl)-D-glucosamine + NADPH + H+ (R03192, EC 1.3.1.98). Catalysed by UDP-N-acetylmuramate dehydrogenase: murB.
- D-Alanine <=> D-Alanyl-D-alanine. ATP + 2 D-Alanine <=> ADP + Orthophosphate + D-Alanyl-D-alanine (R01150, EC 6.3.2.4). Catalysed by D-alanine-D-alanine ligase: ddlA (lmo4a_0866).
- di-trans,poly-cis-Undecaprenol => di-trans,poly-cis-Undecaprenyl phosphate. ATP + di-trans,poly-cis-Undecaprenol <=> ADP + di-trans,poly-cis-Undecaprenyl phosphate (R05626, EC 2.7.1.66). Catalysed by undecaprenol kinase: dgkA (lmo4a_1520).
- trans,trans-Farnesyl diphosphate => di-trans,poly-cis-Undecaprenyl diphosphate. trans,trans-Farnesyl diphosphate + 8 Isopentenyl diphosphate <=> di-trans,poly-cis-Undecaprenyl diphosphate + 8 Diphosphate (R06447, EC 2.5.1.31). Catalysed by undecaprenyl diphosphate synthase: uppS (lmo4a_1371).

[Other genes on the map]
- pbpA-2 (lmo4a_1949): penicillin-binding protein [K05366; EC 2.4.99.28, 3.4.16.4]
- lmo4a_2290: penicillin-binding protein [K12555; EC 2.4.99.28, 3.4.16.4]
- lmo4a_1076: cell division protein, FtsW/RodA/SpoVE family [K03588; EC 2.4.99.28]
- lmo4a_2428: cell division protein, FtsW/RodA/SpoVE family [K05837; EC 2.4.99.28]
- lmo4a_2429: cell division protein, FtsW/RodA/SpoVE family [K05837; EC 2.4.99.28]
- pbpB (lmo4a_2088): penicillin-binding protein 2B [K08724]
- pbpA-1 (lmo4a_1496): penicillin-binding protein 2A [K21465]
- dacA (lmo4a_2820): D-alanyl-D-alanine carboxypeptidase [K07258; EC 3.4.16.4]
- unnamed protein product (lmo4a_1913): D-alanyl-D-alanine carboxypeptidase [K07260; EC 3.4.17.14]
